One subsystem of GCF_916862475 (apachecolab/GEM-Generation-Pipeline), a genome-scale metabolic model of an organism or community that the file does not name: 3 reactions and 5 genes.
The model file names no subsystems; reactions are grouped by the subsystem or pathway that their identifiers have in BiGG, VMH, KEGG or MetaCyc, so a group may be only a fragment of its pathway.

1. Alanine racemase, EC 5.1.1.1
   L-Alanine <=> D-Alanine  (cytosol)
   Genes: WP_228941436.1 or WP_228941726.1 or WP_228942903.1

2. Aspartate racemase, EC 5.1.1.13
   D-Aspartate <=> L-Aspartate  (cytosol)
   Genes: WP_193666243.1

3. L-aspartate oxidase, EC 1.4.3.16, 1.4.3.2
   L-Aspartate + H2O + O2 => Hydrogen peroxide + Ammonium + Oxaloacetate  (cytosol)
   Genes: WP_228941270.1

Genes: WP_228941436.1, WP_228941726.1, WP_228942903.1, WP_228941270.1, WP_193666243.1

Subsystem: Alanine and Aspartate Metabolism